SRR9205582.asm1 (Gibbons-Lab/2021_microbiome_course_data): Fatty Acid Metabolism
Organism: an organism or community that the file does not name
18 reactions and 6 genes.
The model file names no subsystems; reactions are grouped by the subsystem or pathway that their identifiers have in BiGG, VMH, KEGG or MetaCyc, so a group may be only a fragment of its pathway.

1. 3 hydroxyacyl CoA dehydratase  3 hydroxy  4Z  decenyl CoA (ECOAH38)
   3 Hydroxy 4Z decenoyl CoA <=> 2 trans 4 cis decadienoyl CoA + H2O  (cytosol)

2. Fatty acid  CoA ligase  tetradecenoate (FACOAL141), EC 6.2.1.3
   ATP + CoA + Tetradecenoate (n-C14:1) => AMP + Diphosphate + Tetradecenoyl-CoA (n-C14:1CoA)  (cytosol)
   Genes: k141_1558_3 or k141_1701_53 or k141_497_1
   MetaNetX MNXR99148

3. Fatty acid  CoA ligase  hexanoate (FACOAL60i)
   ATP + CoA + Hexanoate (n-C6:0) => AMP + Hexanoyl-CoA (n-C6:0CoA) + Diphosphate  (cytosol)
   Genes: k141_1558_3

4. 3 hydroxyacyl CoA dehydrogenase  3 oxo  4Z  decenyl CoA (HACD33i)
   3 Hydroxy 4Z decenoyl CoA + NAD+ => 3 oxo 4Z decenoyl CoA + H+ + NADH  (cytosol)
   Genes: k141_1701_32

5. Malonyl-CoA Decarboxylase cytoplasmic (MCD), EC 4.1.1.9
   H+ + Malonyl CoA => Acetyl-CoA + CO2  (cytosol)
   Genes: k141_1485_22
   Rhea 18781, 18782; KEGG R00233; MetaNetX MNXR101412

6. Fatty acid synthase  n C80   lumped reaction (FAS80_L), EC 2.3.1.85
   Acetyl-CoA + 8 H+ + 3 Malonyl CoA + 6 NADPH => 3 CO2 + 4 CoA + 2 H2O + 6 NADP+ + Octanoate (n-C8:0)  (cytosol)
   Genes: k141_619_207
   MetaNetX MNXR99416

7. Fatty acid synthase  n C100 (FAS100), EC 2.3.1.85
   3 H+ + Malonyl CoA + 2 NADPH + Octanoate (n-C8:0) => CO2 + CoA + Decanoate (n-C10:0) + H2O + 2 NADP+  (cytosol)
   Genes: k141_619_207
   MetaNetX MNXR99382

8. Fatty acid synthase  n C120 (FAS120), EC 2.3.1.85
   Decanoate (n-C10:0) + 3 H+ + Malonyl CoA + 2 NADPH => CO2 + CoA + Dodecanoate (n-C12:0) + H2O + 2 NADP+  (cytosol)
   Genes: k141_619_207
   MetaNetX MNXR99386

9. Fatty acid synthase  n C140 (FAS140), EC 2.3.1.85
   Dodecanoate (n-C12:0) + 3 H+ + Malonyl CoA + 2 NADPH => CO2 + CoA + H2O + 2 NADP+ + Tetradecanoate (n-C14:0)  (cytosol)
   Genes: k141_619_207
   MetaNetX MNXR99390

10. Fatty acid synthase  n C160 (FAS160), EC 2.3.1.85
   3 H+ + Malonyl CoA + 2 NADPH + Tetradecanoate (n-C14:0) => CO2 + CoA + H2O + Hexadecanoate (n-C16:0) + 2 NADP+  (cytosol)
   Genes: k141_619_207
   MetaNetX MNXR99396

11. Fatty acid synthase  n C180 (FAS180), EC 2.3.1.85
   3 H+ + Hexadecanoate (n-C16:0) + Malonyl CoA + 2 NADPH => CO2 + CoA + H2O + 2 NADP+ + Octadecanoate (n-C18:0)  (cytosol)
   Genes: k141_619_207
   MetaNetX MNXR99402

12. Fatty acid oxidation (octadecanoate) (FAO3)
   ATP + 9 CoA + 8 FAD + 8 H2O + 8 NAD+ + Octadecanoate (n-C18:0) => 9 Acetyl-CoA + AMP + 8 FADH2 + 8 H+ + 8 NADH + Diphosphate  (cytosol)
   MetaNetX MNXR99259

13. Fatty acid synthase  n C181 (FAS181)
   4 H+ + Hexadecanoate (n-C16:0) + Malonyl CoA + 3 NADPH + O2 => CO2 + CoA + 3 H2O + 3 NADP+ + Octadecenoate (n-C18:1)  (cytosol)
   Genes: k141_619_207
   MetaNetX MNXR99406

14. Fatty acid synthase  n C161 (FAS161)
   4 H+ + Malonyl CoA + 3 NADPH + O2 + Tetradecanoate (n-C14:0) => CO2 + CoA + 3 H2O + Hexadecenoate (n-C16:1) + 3 NADP+  (cytosol)
   Genes: k141_619_207
   MetaNetX MNXR99400

15. FAO11
   ATP + 8 CoA + 6 FAD + 7 H2O + Hexadecenoate (n-C16:1) + 7 NAD+ => 8 Acetyl-CoA + AMP + 6 FADH2 + 7 H+ + 7 NADH + Diphosphate  (cytosol)
   MetaNetX MNXR99247

16. Long-Chain-Fatty-Acid Coenzyme A Ligase (HMR_0188)
   ATP + CoA + Dodecanoate (n-C12:0) => AMP + Dodecanoyl-CoA (n-C12:0CoA) + Diphosphate  (cytosol)
   Genes: k141_1558_3 or k141_1701_53 or k141_497_1

17. Fatty acid CoA thioesterase  pentanoate (FACOAE50)
   H2O + Pentanoyl-CoA => CoA + H+ + Pentanoate  (cytosol)

18. Fatty acid  CoA ligase  pentanoate (FACOAL50i)
   ATP + CoA + Pentanoate => AMP + Diphosphate + Pentanoyl-CoA  (cytosol)
   Genes: k141_1558_3

Genes: k141_1558_3, k141_1701_53, k141_497_1, k141_619_207, k141_1701_32, k141_1485_22